One subsystem of Gut microbiome atlas model msp_0709, a genome-scale metabolic model of Firmicutes bacterium CAG:341 (metagenomic species pangenome msp_0709): 17 reactions.
The model file names no subsystems; reactions are grouped by the subsystem or pathway that their identifiers have in BiGG, VMH, KEGG or MetaCyc, so a group may be only a fragment of its pathway.

- NADH + H+ + Dihydrofolate → NAD + Tetrahydrofolate in the cytosol. 5,6,7,8-Tetrahydrofolate:NAD+ oxidoreductase (EC 1.5.1.3), no gene assigned.
- ATP + Formate + Tetrahydrofolate → ADP + Phosphate + 10-Formyltetrahydrofolate in the cytosol. Formate:tetrahydrofolate ligase (ADP-forming) (EC 3.5.4.9, 6.3.4.3), no gene assigned.
- H2O + 5-10-Methenyltetrahydrofolate ⇌ H+ + 10-Formyltetrahydrofolate in the cytosol. 5,10-Methenyltetrahydrofolate 5-hydrolase(decyclizing) (EC 3.5.4.9, 6.3.4.3), no gene assigned.
- 10-Formyltetrahydrofolate + L-Methionyl-tRNA → H+ + Tetrahydrofolate + N-Formylmethionyl-tRNA in the cytosol. 10-Formyltetrahydrofolate:L-methionyl-tRNA N-formyltransferase (EC 2.1.2.9), no gene assigned.
- 2 NADP + Tetrahydrofolate → 2 NADPH + 2 H+ + Folate in the cytosol. dihydrofolate reductase (EC 1.5.1.3), no gene assigned.
- 2 NAD + Tetrahydrofolate ⇌ 2 NADH + 2 H+ + Folate in the cytosol. 5,6,7,8-Tetrahydrofolate:NAD+ oxidoreductase (EC 1.5.1.3), no gene assigned.
- NADPH + H+ + Dihydrofolate → NADP + Tetrahydrofolate in the cytosol. 5,6,7,8-Tetrahydrofolate:NADP+ oxidoreductase (EC 1.5.1.3), no gene assigned.
- NADP + 5-10-Methylenetetrahydrofolate ⇌ NADPH + 5-10-Methenyltetrahydrofolate in the cytosol. 5,10-methylenetetrahydrofolate:NADP+ oxidoreductase (EC 1.5.1.5), no gene assigned.
- H2O + 5-10-Methenyltetrahydrofolate ⇌ H+ + 5-Formyltetrahydrofolate in the cytosol. S-Aminomethyldihydrolipoylprotein:(6S)-tetrahydrofolate (EC 2.1.2.10), no gene assigned.
- ATP + 5-Formyltetrahydrofolate → ADP + Phosphate + 5-10-Methenyltetrahydrofolate in the cytosol. 5-Formyltetrahydrofolate cyclo-ligase (ADP-forming) (EC 6.3.3.2), no gene assigned.
- H2O + 5-10-Methenyltetrahydrofolate + GAR → 2 H+ + Tetrahydrofolate + N-Formyl-GAR in the cytosol. rxn03005 (EC 2.1.2.2), no gene assigned.
- L-Glutamate + 5-Formyltetrahydrofolate → H+ + Tetrahydrofolate + N-Formyl-L-glutamate in the cytosol. 5-Formyltetrahydrofolate:L-glutamate N-formiminotransferase (EC 2.1.2.5), no gene assigned.
- NADPH + H+ + 5-10-Methylenetetrahydrofolate → NADP + 5-Methyltetrahydrofolate in the cytosol. 5-methyltetrahydrofolate:NADP+ oxidoreductase (EC 1.5.1.20, 1.7.99.5), no gene assigned.
- NAD + Dihydrofolate → NADH + H+ + Folate in the cytosol. Dihydrofolate:NAD+ oxidoreductase (EC 1.5.1.3), no gene assigned.
- NADP + Dihydrofolate → NADPH + H+ + Folate in the cytosol. Dihydrofolate:NADP+ oxidoreductase (EC 1.5.1.3), no gene assigned.
- 2 H+ + 5-Formiminotetrahydrofolate → NH3 + 5-10-Methenyltetrahydrofolate in the cytosol. 5-Formiminotetrahydrofolate ammonia-lyase (cyclizing) (EC 4.3.1.4), no gene assigned.
- NADH + H+ + 5-10-Methylenetetrahydrofolate → NAD + 5-Methyltetrahydrofolate in the cytosol. 5-methyltetrahydrofolate:NAD+ oxidoreductase (EC 1.5.1.20), no gene assigned.

Subsystem: One carbon pool by folate